# Folate biosynthesis - Pandoraea pnomenusa 3kgm
KEGG pathway ppk00790
Organism: Pandoraea pnomenusa 3kgm (Prokaryotes > Bacteria > Betaproteobacteria > Pandoraea)
Projected from a reference pathway through KEGG orthologs, so not all of it need apply to this organism.
Class: Metabolism > Metabolism of cofactors and vitamins

[Tetrahydrofolate biosynthesis, GTP => THF (module M00126, complete in this genome)]
1) GTP => Formamidopyrimidine nucleoside triphosphate. GTP + H2O <=> Formamidopyrimidine nucleoside triphosphate (R00428, EC 3.5.4.16). Catalysed by GTP cyclohydrolase IA: U875_08175, U875_08420; GTP cyclohydrolase IB: U875_08015.
2) Formamidopyrimidine nucleoside triphosphate => 2,5-Diaminopyrimidine nucleoside triphosphate. Formamidopyrimidine nucleoside triphosphate + H2O <=> 2,5-Diaminopyrimidine nucleoside triphosphate + Formate (R05046, EC 3.5.4.16). Catalysed by GTP cyclohydrolase IA: U875_08175, U875_08420; GTP cyclohydrolase IB: U875_08015.
3) 2,5-Diaminopyrimidine nucleoside triphosphate <=> 2,5-Diamino-6-(5'-triphosphoryl-3',4'-trihydroxy-2'-oxopentyl)-amino-4-oxopyrimidine (R05048, EC 3.5.4.16). Catalysed by GTP cyclohydrolase IA: U875_08175, U875_08420; GTP cyclohydrolase IB: U875_08015.
4) 2,5-Diamino-6-(5'-triphosphoryl-3',4'-trihydroxy-2'-oxopentyl)-amino-4-oxopyrimidine => 7,8-Dihydroneopterin 3'-triphosphate. 7,8-Dihydroneopterin 3'-triphosphate + H2O <=> 2,5-Diamino-6-(5'-triphosphoryl-3',4'-trihydroxy-2'-oxopentyl)-amino-4-oxopyrimidine (R04639, EC 3.5.4.16). Catalysed by GTP cyclohydrolase IA: U875_08175, U875_08420; GTP cyclohydrolase IB: U875_08015.
5) 7,8-Dihydroneopterin 3'-triphosphate => Dihydroneopterin phosphate. 7,8-Dihydroneopterin 3'-triphosphate + H2O <=> Dihydroneopterin phosphate + Diphosphate (R04638, EC 3.6.1.67). Catalysed by dihydroneopterin triphosphate diphosphatase: U875_19685.
6) Dihydroneopterin phosphate => 7,8-Dihydroneopterin. Reaction R04621. No gene is listed for this step.
7) 7,8-Dihydroneopterin => 6-(Hydroxymethyl)-7,8-dihydropterin. 7,8-Dihydroneopterin <=> Glycolaldehyde + 6-(Hydroxymethyl)-7,8-dihydropterin (R03504, EC 4.1.2.25). Catalysed by 7,8-dihydroneopterin aldolase/epimerase/oxygenase: U875_22110.
8) 6-(Hydroxymethyl)-7,8-dihydropterin => 6-Hydroxymethyl-7,8-dihydropterin diphosphate. ATP + 6-(Hydroxymethyl)-7,8-dihydropterin <=> AMP + 6-Hydroxymethyl-7,8-dihydropterin diphosphate (R03503, EC 2.7.6.3). Catalysed by 2-amino-4-hydroxy-6-hydroxymethyldihydropteridine diphosphokinase: U875_04030.
9) From the product of step 7: 6-(Hydroxymethyl)-7,8-dihydropterin => Dihydropteroate. 6-(Hydroxymethyl)-7,8-dihydropterin + 4-Aminobenzoate <=> Dihydropteroate + H2O (R03066, EC 2.5.1.15). Catalysed by dihydropteroate synthase: U875_07500.
10) From the product of step 8: 6-Hydroxymethyl-7,8-dihydropterin diphosphate => Dihydropteroate. 6-Hydroxymethyl-7,8-dihydropterin diphosphate + 4-Aminobenzoate <=> Diphosphate + Dihydropteroate (R03067, EC 2.5.1.15). Catalysed by dihydropteroate synthase: U875_07500.
11) Dihydropteroate => Dihydrofolate. ATP + Dihydropteroate + L-Glutamate <=> ADP + Orthophosphate + Dihydrofolate (R02237, EC 6.3.2.12, 6.3.2.17). Catalysed by dihydrofolate synthase / folylpolyglutamate synthase: U875_14825.
12) Dihydrofolate <=> Tetrahydrofolate. Tetrahydrofolate + NAD+ <=> Dihydrofolate + NADH + H+ (R00936, EC 1.5.1.3). Catalysed by dihydrofolate reductase: U875_15725. Alternatively: Tetrahydrofolate + NADP+ <=> Dihydrofolate + NADPH + H+ (R00939, EC 1.5.1.3). Catalysed by dihydrofolate reductase: U875_15725.

[PreQ1 biosynthesis, GTP => 7-Aminomethyl-7-deazaguanine (module M00988, complete in this genome)]
1) GTP => Formamidopyrimidine nucleoside triphosphate. Reaction R00428 (U875_08175, U875_08420, U875_08015), as in step 1 of module M00126.
2) Formamidopyrimidine nucleoside triphosphate => 2,5-Diaminopyrimidine nucleoside triphosphate. Reaction R05046 (U875_08175, U875_08420, U875_08015), as in step 2 of module M00126.
3) 2,5-Diaminopyrimidine nucleoside triphosphate => 2,5-Diamino-6-(5'-triphosphoryl-3',4'-trihydroxy-2'-oxopentyl)-amino-4-oxopyrimidine. Reaction R05048 (U875_08175, U875_08420, U875_08015), as in step 3 of module M00126.
4) 2,5-Diamino-6-(5'-triphosphoryl-3',4'-trihydroxy-2'-oxopentyl)-amino-4-oxopyrimidine => 7,8-Dihydroneopterin 3'-triphosphate. Reaction R04639 (U875_08175, U875_08420, U875_08015), as in step 4 of module M00126.
5) 7,8-Dihydroneopterin 3'-triphosphate => 6-Carboxy-5,6,7,8-tetrahydropterin. 7,8-Dihydroneopterin 3'-triphosphate + H2O <=> 6-Carboxy-5,6,7,8-tetrahydropterin + Acetaldehyde + Triphosphate (R09959, EC 4.1.2.50). Catalysed by 6-pyruvoyltetrahydropterin/6-carboxytetrahydropterin synthase: U875_22885.
6) 6-Carboxy-5,6,7,8-tetrahydropterin => 7-Carboxy-7-carbaguanine. 6-Carboxy-5,6,7,8-tetrahydropterin <=> 7-Carboxy-7-carbaguanine + Ammonia (R10002, EC 4.3.99.3). Catalysed by 7-carboxy-7-deazaguanine synthase: U875_22890.
7) 7-Carboxy-7-carbaguanine => 7-Cyano-7-carbaguanine. 2 ATP + Ammonia + 7-Carboxy-7-carbaguanine <=> 2 AMP + 2 Diphosphate + 7-Cyano-7-carbaguanine (R09978, EC 6.3.4.20). Catalysed by 7-cyano-7-deazaguanine synthase: U875_22895.
8) 7-Cyano-7-carbaguanine => 7-Aminomethyl-7-carbaguanine. 7-Aminomethyl-7-carbaguanine + 2 NADP+ <=> 7-Cyano-7-carbaguanine + 2 NADPH + 2 H+ (R07605, EC 1.7.1.13). Catalysed by 7-cyano-7-deazaguanine reductase: U875_19785.

[Molybdenum cofactor biosynthesis, GTP => molybdenum cofactor (module M00880, complete in this genome)]
1) GTP => (8S)-3',8-Cyclo-7,8-dihydroguanosine 5'-triphosphate. GTP + S-Adenosyl-L-methionine + Reduced acceptor <=> (8S)-3',8-Cyclo-7,8-dihydroguanosine 5'-triphosphate + 5'-Deoxyadenosine + L-Methionine + Acceptor (R09394, EC 4.1.99.22). Catalysed by GTP 3',8-cyclase: U875_03400.
2) (8S)-3',8-Cyclo-7,8-dihydroguanosine 5'-triphosphate => Precursor Z. (8S)-3',8-Cyclo-7,8-dihydroguanosine 5'-triphosphate + H2O <=> Precursor Z + Diphosphate (R11372, EC 4.6.1.17). Catalysed by cyclic pyranopterin monophosphate synthase: moaC (U875_05905).
3) Precursor Z => Molybdopterin. Precursor Z + 2 Thiocarboxy-[sulfur-carrier protein] <=> Molybdopterin + 2 Sulfur-carrier protein (R09395, EC 2.8.1.12). Catalysed by molybdopterin synthase catalytic subunit: U875_13255.
4) Molybdopterin => Adenylated molybdopterin. ATP + Molybdopterin <=> Diphosphate + Adenylated molybdopterin (R09726, EC 2.7.7.75). Catalysed by molybdopterin adenylyltransferase: U875_15770.
5) Adenylated molybdopterin => Molybdoenzyme molybdenum cofactor. Adenylated molybdopterin + Molybdate <=> Molybdoenzyme molybdenum cofactor + AMP + H2O (R09735, EC 2.10.1.1). Catalysed by molybdopterin molybdotransferase: U875_03385, U875_13265.

[Further reactions]
GTP => 2,5-Diamino-6-(5-phospho-D-ribosylamino)pyrimidin-4(3H)-one. GTP + 4 H2O <=> Formate + 2,5-Diamino-6-(5-phospho-D-ribosylamino)pyrimidin-4(3H)-one + 2 Orthophosphate (R00425, EC 3.5.4.25). Catalysed by GTP cyclohydrolase II: U875_16285; 3,4-dihydroxy 2-butanone 4-phosphate synthase / GTP cyclohydrolase II: U875_26650.
7,8-Dihydroneopterin 3'-triphosphate => 6-Pyruvoyltetrahydropterin. 7,8-Dihydroneopterin 3'-triphosphate <=> 6-Pyruvoyltetrahydropterin + Triphosphate (R04286, EC 4.2.3.12). Catalysed by 6-pyruvoyltetrahydropterin/6-carboxytetrahydropterin synthase: U875_22885.
7,8-Dihydroneopterin => 7,8-Dihydroxanthopterin. 7,8-Dihydroneopterin + Oxygen <=> 7,8-Dihydroxanthopterin + Formate + Glycolaldehyde (R11037, EC 1.13.11.81). Catalysed by 7,8-dihydroneopterin aldolase/epimerase/oxygenase: U875_22110.
7,8-Dihydroneopterin <=> 7,8-Dihydromonapterin (R11073, EC 5.1.99.8). Catalysed by 7,8-dihydroneopterin aldolase/epimerase/oxygenase: U875_22110.
Dihydrofolate <=> Folate. Dihydrofolate + NAD+ <=> Folate + NADH + H+ (R02235, EC 1.5.1.3). Catalysed by dihydrofolate reductase: U875_15725.
Folate => Tetrahydrofolate. Tetrahydrofolate + 2 NAD+ <=> Folate + 2 NADH + 2 H+ (R00937, EC 1.5.1.3). Catalysed by dihydrofolate reductase: U875_15725.
Tetrahydrofolate <=> THF-L-glutamate. ATP + Tetrahydrofolate + L-Glutamate <=> ADP + Orthophosphate + THF-L-glutamate (R00942, EC 6.3.2.17). Catalysed by dihydrofolate synthase / folylpolyglutamate synthase: U875_14825.
Folate => Tetrahydrofolate. Tetrahydrofolate + 2 NADP+ <=> Folate + 2 NADPH + 2 H+ (R00940, EC 1.5.1.3). Catalysed by dihydrofolate reductase: U875_15725.
Dihydrofolate <=> Folate. Dihydrofolate + NADP+ <=> Folate + NADPH + H+ (R02236, EC 1.5.1.3). Catalysed by dihydrofolate reductase: U875_15725.
Tetrahydrobiopterin => 4a-Hydroxytetrahydrobiopterin. L-Phenylalanine + Tetrahydrobiopterin + Oxygen <=> L-Tyrosine + 4a-Hydroxytetrahydrobiopterin (R07211, EC 1.14.16.1). Catalysed by phenylalanine-4-hydroxylase: U875_23655.
4a-Hydroxytetrahydrobiopterin => Dihydrobiopterin. 4a-Hydroxytetrahydrobiopterin <=> Dihydrobiopterin + H2O (R04734, EC 4.2.1.96). Catalysed by 4a-hydroxytetrahydrobiopterin dehydratase: U875_23650.
7,8-Dihydrobiopterin => Tetrahydrobiopterin. Tetrahydrobiopterin + NADP+ <=> 7,8-Dihydrobiopterin + NADPH + H+ (R11765, EC 1.5.1.3). Catalysed by dihydrofolate reductase: U875_15725.
Molybdoenzyme molybdenum cofactor => Cytidylyl molybdenum cofactor. Molybdoenzyme molybdenum cofactor + CTP <=> Cytidylyl molybdenum cofactor + Diphosphate (R11582, EC 2.7.7.76). Catalysed by molybdenum cofactor cytidylyltransferase: U875_19770.
Chorismate => 4-Amino-4-deoxychorismate. Chorismate + L-Glutamine <=> 4-Amino-4-deoxychorismate + L-Glutamate (R01716, EC 2.6.1.85). Catalysed by para-aminobenzoate synthetase / 4-amino-4-deoxychorismate lyase: U875_03990.
4-Amino-4-deoxychorismate => 4-Aminobenzoate. 4-Amino-4-deoxychorismate <=> 4-Aminobenzoate + Pyruvate (R05553, EC 4.1.3.38). Catalysed by para-aminobenzoate synthetase / 4-amino-4-deoxychorismate lyase: U875_03990.
THF-polyglutamate <=> THF-polyglutamate. ATP + THF-polyglutamate(n) + L-Glutamate <=> ADP + Orthophosphate + THF-polyglutamate(n+1) (R04241, EC 6.3.2.17). Catalysed by dihydrofolate synthase / folylpolyglutamate synthase: U875_14825.

[Other genes on the map]
U875_03390: molybdopterin-guanine dinucleotide biosynthesis protein

[Modules complete in this genome]
Tetrahydrofolate biosynthesis, GTP => THF (M00126)
Molybdenum cofactor biosynthesis, GTP => molybdenum cofactor (M00880)
PreQ1 biosynthesis, GTP => 7-Aminomethyl-7-deazaguanine (M00988)
